One subsystem of AGORA2 Salmonella enterica subsp enterica serovar Agona str 10 A 05, a genome-scale metabolic model of Salmonella enterica subsp enterica serovar Agona str 10 A 05, version 2.01: 5 reactions and 4 genes.

- CMP-N-acetyl-beta-neuraminate(2-) + ganglioside GM1 ⇌ CMP + GD1b + H+ in the cytosol. GD1b synthase, encoded by SA10_RS10740 or WP_000348074.1.
- N-Acetyl-D-galactosaminyl-1,4-beta-N-acetylneuraminyl-2,3-alpha-D- galactosyl-1,4-beta-D-glucosylceramide + CMP-N-acetyl-beta-neuraminate(2-) ⇌ CMP + GD2 + H+ in the cytosol. GD2 synthase, encoded by WP_000348074.1 or SA10_RS10740.
- CMP-N-acetyl-beta-neuraminate(2-) + GT1a ⇌ CMP + GQ1 + H+ in the cytosol. GQ1 synthase, encoded by WP_000348074.1 or SA10_RS10740.
- CMP-N-acetyl-beta-neuraminate(2-) + N-acetylneuraminosyl-D-galactosyl-N-acetyl-D-galactosaminyl-(N-acetylneuraminosyl)-D-galactosyl-D-glucosylceramide dianion ⇌ CMP + GT1b + H+ in the cytosol. GT1b synthase, encoded by WP_000348074.1 or SA10_RS10740.
- GT1b + H2O → N-acetylneuraminate + GD1b in the cytosol. Sialidase, Cytosol (Neu2), encoded by WP_000871527.1 or SA10_RS13440.

Genes: SA10_RS10740, WP_000348074.1, WP_000871527.1, SA10_RS13440

Subsystem: O-glycan degradation